Folate Metabolism in an organism or community that the file does not name
Subsystem of target_model_temp_malcoa (kaist-sbml/gem), a genome-scale metabolic model of an organism or community that the file does not name. It holds 8 reactions and 36 genes.

- NAD+ + Glycolaldehyde + H2O -> Glycolate + 2 H+ + NADH in the cytoplasm. Glycolaldehyde dehydrogenase (EC 1.2.1.21), encoded by SVEN_RS26395 or SVEN_RS10005 or SVEN_RS35375 or SVEN_RS05885 or SVEN_RS06470 or SVEN_RS12415 or SVEN_RS22155 or SVEN_RS01540 or SVEN_RS22740 or SVEN_RS00585 or SVEN_RS27650 or SVEN_RS26525 or SVEN_RS00940 or SVEN_RS16190 or SVEN_RS02380 or SVEN_RS33565 or SVEN_RS15285 or SVEN_RS26455.
- H+ + 5-Formyltetrahydrofolate -> 5,10-Methenyltetrahydrofolate + H2O in the cytoplasm. Aminomethyltransferase (EC 2.1.2.10), encoded by SVEN_RS14980.
- H2O + 5,10-Methenyltetrahydrofolate <-> 10-Formyltetrahydrofolate + H+ in the cytoplasm. methenyltetrahydrofolate cyclohydrolase (EC 1.5.1.15, 3.5.4.9), encoded by SVEN_RS22320 or SVEN_RS35920.
- 10-Formyltetrahydrofolate + H2O -> H+ + 5,6,7,8-Tetrahydrofolate + Formate in the cytoplasm. formyltetrahydrofolate deformylase (EC 3.5.1.10), encoded by SVEN_RS20960.
- Glycine + NAD+ + 5,6,7,8-Tetrahydrofolate -> NADH + CO2 + Ammonium + 5,10-Methylenetetrahydrofolate in the cytoplasm. Glycine Cleavage System (EC 1.4.4.2, 1.8.1.4, 2.1.2.10), encoded by (SVEN_RS34225 and SVEN_RS34090 and SVEN_RS18435 and SVEN_RS04665 and SVEN_RS25520 and SVEN_RS25525) or SVEN_RS22785 or SVEN_RS00720 or SVEN_RS09055 or SVEN_RS18435.
- NADP+ + 5,10-Methylenetetrahydrofolate <-> NADPH + 5,10-Methenyltetrahydrofolate in the cytoplasm. methylenetetrahydrofolate dehydrogenase (NADP) (EC 1.5.1.5), encoded by SVEN_RS22320 or SVEN_RS35920.
- H2O + 5,10-Methenyltetrahydrofolate -> H+ + 5-Formyltetrahydrofolate in the cytoplasm. Tetrahydrofolate aminomethyltransferase (EC 2.1.2.10), encoded by SVEN_RS24890 or SVEN_RS22395 or SVEN_RS25515 or SVEN_RS24890 or SVEN_RS22395 or SVEN_RS25515.
- 2 H+ + 5,10-Methylenetetrahydrofolate + NADH -> 5-Methyltetrahydrofolate + NAD+ in the cytoplasm. 5,10-methylenetetrahydrofolate reductase (NADH) (EC 1.5.1.20), encoded by SVEN_RS08655 or SVEN_RS20250.

Genes: SVEN_RS14980, SVEN_RS20960, SVEN_RS26395, SVEN_RS10005, SVEN_RS35375, SVEN_RS05885, SVEN_RS06470, SVEN_RS12415, SVEN_RS22155, SVEN_RS01540, SVEN_RS22740, SVEN_RS00585, SVEN_RS27650, SVEN_RS26525, SVEN_RS00940, SVEN_RS16190, SVEN_RS02380, SVEN_RS33565, SVEN_RS15285, SVEN_RS26455, SVEN_RS34225, SVEN_RS34090, SVEN_RS18435, SVEN_RS04665, SVEN_RS25520, SVEN_RS25525, SVEN_RS22785, SVEN_RS00720, SVEN_RS09055, SVEN_RS22320, SVEN_RS35920, SVEN_RS08655, SVEN_RS20250, SVEN_RS24890, SVEN_RS22395, SVEN_RS25515